EMBL GEMs Oligella urethralis DSM 7531: Murein Biosynthesis
Organism: Oligella urethralis DSM 7531
11 reactions and 6 genes.
The model file names no subsystems; reactions are grouped by the subsystem or pathway that their identifiers have in BiGG, VMH, KEGG or MetaCyc, so a group may be only a fragment of its pathway.

- H2O + Two linked disacharide pentapeptide and tripeptide murein units (uncrosslinked, middle of chain) -> D-Alanine + Two linked disacharide tetrapeptide and tripeptide murein units (uncrosslinked, middle of chain) in the periplasm. Murein D,D-carboxypeptidase (murein5p3p) (periplasm) (EC 3.4.16.4), encoded by DYH35_RS02445.
- H2O + Two linked disacharide tetrapeptide and tripeptide murein units (uncrosslinked, middle of chain) -> D-Alanine + Two linked disacharide tripeptide murein units (uncrosslinked, middle of chain) in the periplasm. Murein L,D-carboxypeptidase (murein4p3p) (periplasm) (EC 3.4.17.13), no gene assigned.
- 2 Undecaprenyl-diphospho-N-acetylmuramoyl-(N-acetylglucosamine)-L-ala-D-glu-meso-2,6-diaminopimeloyl-D-ala-D-ala [cytosol] -> 2 H+ [cytosol] + 2 Undecaprenyl diphosphate [cytosol] + Two linked disacharide pentapeptide murein units (uncrosslinked, middle of chain) [periplasm]. Murein polymerizing transglycosylase, encoded by DYH35_RS00640 or pbpC or (DYH35_RS00640 and murJ) or (pbpC and murJ).
- Two linked disacharide pentapeptide murein units (uncrosslinked, middle of chain) -> D-Alanine + Two disacharide linked murein units, pentapeptide crosslinked tetrapeptide (A2pm->D-ala) (middle of chain) in the periplasm. Murein crosslinking transpeptidase 1A:(A2pm->D-ala) (periplasm), encoded by DYH35_RS00640 or DYH35_RS09500 or mrdA.
- H2O + Two disacharide linked murein units, pentapeptide crosslinked tetrapeptide (A2pm->D-ala) (middle of chain) -> D-Alanine + Two disacharide linked murein units, tetrapeptide corsslinked tetrapeptide (A2pm->D-ala) (middle of chain) in the periplasm. Murein D,D-carboxypeptidase (murein5px4p) (periplasm) (EC 3.4.16.4), encoded by DYH35_RS02445.
- Two linked disacharide pentapeptide murein units (uncrosslinked, middle of chain) -> D-Alanyl-D-alanine + Two disacharide linked murein units, pentapeptide corsslinked tripeptide (A2pm->A2pm) (middle of chain) in the periplasm. Murein crosslinking transpeptidase 1B:(A2pm->A2pm) (periplasm), encoded by DYH35_RS00640.
- H2O + Two linked disacharide pentapeptide murein units (uncrosslinked, middle of chain) -> D-Alanine + Two linked disacharide pentapeptide and tetrapeptide murein units (uncrosslinked, middle of chain) in the periplasm. Murein D,D-carboxypeptidase (murein5p5p) (periplasm) (EC 3.4.16.4), encoded by DYH35_RS02445.
- H2O + Two linked disacharide pentapeptide and tetrapeptide murein units (uncrosslinked, middle of chain) -> D-Alanine + Two linked disacharide tetrapeptide murein units (uncrosslinked, middle of chain) in the periplasm. Murein D,D-carboxypeptidase (murein5p4p) (periplasm) (EC 3.4.16.4), encoded by DYH35_RS02445.
- Undecaprenyl-diphospho-N-acetylmuramoyl-(N-acetylglucosamine)-L-ala-D-glu-meso-2,6-diaminopimeloyl-D-ala-D-ala [cytosol] + Two linked disacharide pentapeptide murein units (uncrosslinked, middle of chain) [periplasm] -> H+ [cytosol] + Undecaprenyl diphosphate [cytosol] + Three linked disacharide pentapeptide murein units (uncrosslinked, middle of chain) [periplasm]. Murein polymerizing transglycosylase 2 (three linked units), encoded by DYH35_RS00640 or pbpC or (DYH35_RS00640 and murJ) or (pbpC and murJ).
- Three linked disacharide pentapeptide murein units (uncrosslinked, middle of chain) -> 2 D-Alanine + Three disacharide linked murein units (pentapeptide crosslinked tetrapeptide (A2pm->D-ala) tetrapeptide corsslinked tetrapeptide (A2pm->D-ala)) (middle of chain) in the periplasm. Murein crosslinking transpeptidase 1A:(A2pm->D-ala) (periplasm), encoded by DYH35_RS00640 or DYH35_RS09500 or mrdA.
- H2O + Three disacharide linked murein units (pentapeptide crosslinked tetrapeptide (A2pm->D-ala) tetrapeptide corsslinked tetrapeptide (A2pm->D-ala)) (middle of chain) -> D-Alanine + Three disacharide linked murein units (tetrapeptide crosslinked tetrapeptide (A2pm->D-ala) & tetrapeptide corsslinked tetrapeptide (A2pm->D-ala)) (middle of chain) in the periplasm. Murein D,D-carboxypeptidase (murein5px4px4p) (periplasm) (EC 3.4.16.4), encoded by DYH35_RS02445.

Genes: DYH35_RS00640, DYH35_RS09500, mrdA, DYH35_RS02445, pbpC, murJ